# Metabolic pathways - Clostridium hylemonae (part 2 of 6)
KEGG pathway chyl01100
Organism: Clostridium hylemonae (Prokaryotes > Bacteria > Clostridia > Lachnoclostridium)
Derived from the reference map by orthology, which does not show that the pathway is active here.

## C1-unit interconversion, prokaryotes (module M00140, complete in this genome)
3) 5,10-Methenyltetrahydrofolate <=> 10-Formyltetrahydrofolate. 5,10-Methenyltetrahydrofolate + H2O <=> 10-Formyltetrahydrofolate + H+ (R01655, EC 3.5.4.9). Catalysed by methylenetetrahydrofolate dehydrogenase (NADP+) / methenyltetrahydrofolate cyclohydrolase: folD_1, folD_2; methenyltetrahydrofolate cyclohydrolase: fchA (CE91St63_13420).
4) 10-Formyltetrahydrofolate <=> Tetrahydrofolate. Tetrahydrofolate + Formate + ATP <=> ADP + Orthophosphate + 10-Formyltetrahydrofolate (R00943, EC 6.3.4.3). Catalysed by formate--tetrahydrofolate ligase: fhs (CE91St63_13410), CE91St63_17040.

## Glycine cleavage system (module M00621, complete in this genome)
1) Glycine + Lipoylprotein <=> [Protein]-S8-aminomethyldihydrolipoyllysine + CO2 (R03425, EC 1.4.4.2). Catalysed by glycine cleavage system P protein (glycine dehydrogenase) subunit 1: gcvP1 (CE91St63_13370); glycine cleavage system P protein (glycine dehydrogenase) subunit 2: gcvPB (CE91St63_13380).
2) [Protein]-S8-aminomethyldihydrolipoyllysine + Tetrahydrofolate <=> Dihydrolipoylprotein + 5,10-Methylenetetrahydrofolate + Ammonia (R04125, EC 2.1.2.10). Catalysed by glycine cleavage system T protein (aminomethyltransferase): CE91St63_13350.
3) Dihydrolipoylprotein <=> Lipoylprotein. Dihydrolipoylprotein + NAD+ <=> Lipoylprotein + NADH + H+ (R03815, EC 1.8.1.4). Catalysed by dihydrolipoyl dehydrogenase: CE91St63_09410, acoL (CE91St63_13400), CE91St63_30780.
4) From the substrate of step 2: Glycine + Tetrahydrofolate <=> Ammonia + 5,10-Methylenetetrahydrofolate. Glycine + Tetrahydrofolate + NAD+ <=> 5,10-Methylenetetrahydrofolate + Ammonia + CO2 + NADH + H+ (R01221, EC 1.4.1.27). Catalysed by glycine cleavage system P protein (glycine dehydrogenase) subunit 1: gcvP1; glycine cleavage system P protein (glycine dehydrogenase) subunit 2: gcvPB; dihydrolipoyl dehydrogenase: CE91St63_09410, acoL, CE91St63_30780; glycine cleavage system T protein (aminomethyltransferase): CE91St63_13350; glycine cleavage system H protein: gcvH (CE91St63_13360).

## Galactose degradation, Leloir pathway, galactose => alpha-D-glucose-1P (module M00632, complete in this genome)
1) D-Galactose <=> alpha-D-Galactose (R10619, EC 5.1.3.3). Catalysed by aldose 1-epimerase: galM (CE91St63_00300), CE91St63_04200, CE91St63_22630.
2) alpha-D-Galactose <=> alpha-D-Galactose 1-phosphate. ATP + alpha-D-Galactose <=> ADP + alpha-D-Galactose 1-phosphate (R01092, EC 2.7.1.6). Catalysed by galactokinase: galK (CE91St63_28060).
3) alpha-D-Galactose 1-phosphate + UDP-glucose <=> UDP-alpha-D-galactose + D-Glucose 1-phosphate. UDP-glucose + alpha-D-Galactose 1-phosphate <=> D-Glucose 1-phosphate + UDP-alpha-D-galactose (R00955, EC 2.7.7.12). Catalysed by UDPglucose--hexose-1-phosphate uridylyltransferase: galT (CE91St63_28050).
4) UDP-alpha-D-galactose <=> UDP-glucose. UDP-glucose <=> UDP-alpha-D-galactose (R00291, EC 5.1.3.2). Catalysed by UDP-glucose 4-epimerase: galE (CE91St63_02310).

## Leucine biosynthesis, 2-oxoisovalerate => 2-oxoisocaproate (module M00432, complete in this genome)
1) 3-Methyl-2-oxobutanoic acid + Acetyl-CoA <=> alpha-Isopropylmalate. alpha-Isopropylmalate + CoA <=> Acetyl-CoA + 3-Methyl-2-oxobutanoic acid + H2O (R01213, EC 2.3.3.13). Catalysed by 2-isopropylmalate synthase: CE91St63_18940.
2) alpha-Isopropylmalate => (2R,3S)-3-Isopropylmalate. alpha-Isopropylmalate <=> 2-Isopropylmaleate + H2O (R03968, EC 4.2.1.33). Catalysed by 3-isopropylmalate/(R)-2-methylmalate dehydratase large subunit: CE91St63_12810, leuC (CE91St63_26330); 3-isopropylmalate/(R)-2-methylmalate dehydratase small subunit: CE91St63_12820, CE91St63_26320. Then: (2R,3S)-3-Isopropylmalate <=> 2-Isopropylmaleate + H2O (R04001, EC 4.2.1.33). Catalysed by 3-isopropylmalate/(R)-2-methylmalate dehydratase large subunit: CE91St63_12810, leuC; 3-isopropylmalate/(R)-2-methylmalate dehydratase small subunit: CE91St63_12820, CE91St63_26320.
3) (2R,3S)-3-Isopropylmalate <=> 4-Methyl-2-oxopentanoate. (2R,3S)-3-Isopropylmalate + NAD+ <=> (2S)-2-Isopropyl-3-oxosuccinate + NADH + H+ (R04426, EC 1.1.1.85). Catalysed by 3-isopropylmalate dehydrogenase: leuB (CE91St63_14490). Then: 4-Methyl-2-oxopentanoate + CO2 <=> (2S)-2-Isopropyl-3-oxosuccinate (R01652). Non-enzymatic.

## Pyruvate oxidation, pyruvate => acetyl-CoA (module M00307, complete in this genome)
1) Pyruvate + Thiamin diphosphate => 2-(alpha-Hydroxyethyl)thiamine diphosphate. Pyruvate + Thiamin diphosphate <=> 2-(alpha-Hydroxyethyl)thiamine diphosphate + CO2 (R00014, EC 2.2.1.6). Catalysed by acetolactate synthase I/II/III large subunit: ilvB, CE91St63_21770; acetolactate synthase I/III small subunit: ilvH, CE91St63_21760.
2) 2-(alpha-Hydroxyethyl)thiamine diphosphate + Enzyme N6-(lipoyl)lysine => [Dihydrolipoyllysine-residue acetyltransferase] S-acetyldihydrolipoyllysine + Thiamin diphosphate. Reaction R03270. No gene is listed for this step.
3) [Dihydrolipoyllysine-residue acetyltransferase] S-acetyldihydrolipoyllysine => Acetyl-CoA + Enzyme N6-(dihydrolipoyl)lysine. Acetyl-CoA + Enzyme N6-(dihydrolipoyl)lysine <=> CoA + [Dihydrolipoyllysine-residue acetyltransferase] S-acetyldihydrolipoyllysine (R02569, EC 2.3.1.12). Catalysed by pyruvate dehydrogenase E2 component (dihydrolipoyllysine-residue acetyltransferase): pdhC (CE91St63_30790).
Alternative to steps 1-3: Pyruvate <=> Acetyl-CoA. Pyruvate + CoA + NAD+ <=> Acetyl-CoA + CO2 + NADH + H+ (R00209, EC 1.2.1.104). Catalysed by dihydrolipoyl dehydrogenase: CE91St63_09410, acoL, CE91St63_30780; pyruvate dehydrogenase E2 component (dihydrolipoyllysine-residue acetyltransferase): pdhC. Alternatively: 2 Reduced ferredoxin + Acetyl-CoA + CO2 + 2 H+ <=> 2 Oxidized ferredoxin + Pyruvate + CoA (R01196, EC 1.2.7.1). Catalysed by pyruvate ferredoxin oxidoreductase beta subunit: CE91St63_20500; pyruvate ferredoxin oxidoreductase gamma subunit: CE91St63_20530; pyruvate-ferredoxin/flavodoxin oxidoreductase: nifJ2 (CE91St63_07070). Alternatively: Pyruvate + CoA + Oxidized flavodoxin <=> Acetyl-CoA + CO2 + Reduced flavodoxin (R10866, EC 1.2.8.1). Catalysed by pyruvate-ferredoxin/flavodoxin oxidoreductase: nifJ2.
4) Enzyme N6-(dihydrolipoyl)lysine <=> Enzyme N6-(lipoyl)lysine. Enzyme N6-(dihydrolipoyl)lysine + NAD+ <=> Enzyme N6-(lipoyl)lysine + NADH + H+ (R07618, EC 1.8.1.4). Catalysed by dihydrolipoyl dehydrogenase: CE91St63_09410, acoL, CE91St63_30780.

## Guanine ribonucleotide degradation, GMP => Urate (module M00959, complete in this genome)
1) GMP <=> Guanosine. GMP + H2O <=> Guanosine + Orthophosphate (R01227, EC 3.1.3.5). Catalysed by 5'/3'-nucleotidase: CE91St63_09340.
2) Guanosine <=> Guanine. Guanosine + Orthophosphate <=> Guanine + alpha-D-Ribose 1-phosphate (R02147, EC 2.4.2.1). Catalysed by purine-nucleoside phosphorylase: deoD; purine-nucleoside/S-methyl-5'-thioadenosine phosphorylase / adenosine deaminase: CE91St63_19470.
3) Guanine <=> Xanthine. Guanine + H2O <=> Xanthine + Ammonia (R01676, EC 3.5.4.3). Catalysed by guanine deaminase: CE91St63_11250.
4) Xanthine <=> Urate. Reaction R02103 (CE91St63_11260, CE91St63_11270, xdhC2), as in step 7 of module M00958.

## Thiamine salvage pathway, HMP/HET => TMP (module M00899, complete in this genome)
1) 5-(2-Hydroxyethyl)-4-methylthiazole <=> 4-Methyl-5-(2-phosphooxyethyl)thiazole. ATP + 5-(2-Hydroxyethyl)-4-methylthiazole <=> ADP + 4-Methyl-5-(2-phosphooxyethyl)thiazole (R04448, EC 2.7.1.50). Catalysed by hydroxyethylthiazole kinase: thiM (CE91St63_08790).
2) New starting compound: 4-Amino-5-hydroxymethyl-2-methylpyrimidine <=> 4-Amino-2-methyl-5-(phosphooxymethyl)pyrimidine. ATP + 4-Amino-5-hydroxymethyl-2-methylpyrimidine <=> ADP + 4-Amino-2-methyl-5-(phosphooxymethyl)pyrimidine (R03471, EC 2.7.1.49). Catalysed by hydroxymethylpyrimidine/phosphomethylpyrimidine kinase: thiK (CE91St63_08820).
3) 4-Amino-2-methyl-5-(phosphooxymethyl)pyrimidine <=> 4-Amino-5-hydroxymethyl-2-methylpyrimidine diphosphate. ATP + 4-Amino-2-methyl-5-(phosphooxymethyl)pyrimidine <=> ADP + 4-Amino-5-hydroxymethyl-2-methylpyrimidine diphosphate (R04509, EC 2.7.4.7). Catalysed by hydroxymethylpyrimidine/phosphomethylpyrimidine kinase: thiK.
4) 4-Amino-5-hydroxymethyl-2-methylpyrimidine diphosphate + 4-Methyl-5-(2-phosphooxyethyl)thiazole <=> Thiamin monophosphate. 4-Amino-5-hydroxymethyl-2-methylpyrimidine diphosphate + 4-Methyl-5-(2-phosphooxyethyl)thiazole <=> Diphosphate + Thiamin monophosphate (R03223, EC 2.5.1.3). Catalysed by thiamine-phosphate pyrophosphorylase: CE91St63_07340, thiE (CE91St63_08800).

## Proline biosynthesis, glutamate => proline (module M00015, complete in this genome)
1) L-Glutamate <=> L-Glutamyl 5-phosphate. ATP + L-Glutamate <=> ADP + L-Glutamyl 5-phosphate (R00239, EC 2.7.2.11). Catalysed by glutamate 5-kinase: proB (CE91St63_10300).
2) L-Glutamyl 5-phosphate <=> L-Glutamate 5-semialdehyde. L-Glutamate 5-semialdehyde + Orthophosphate + NADP+ <=> L-Glutamyl 5-phosphate + NADPH + H+ (R03313, EC 1.2.1.41). Catalysed by glutamate-5-semialdehyde dehydrogenase: proA (CE91St63_10310).
3) L-Glutamate 5-semialdehyde <=> (S)-1-Pyrroline-5-carboxylate. L-Glutamate 5-semialdehyde <=> (S)-1-Pyrroline-5-carboxylate + H2O (R03314). Non-enzymatic.
4) (S)-1-Pyrroline-5-carboxylate <=> L-Proline. L-Proline + NADP+ <=> (S)-1-Pyrroline-5-carboxylate + NADPH + H+ (R01251, EC 1.5.1.2). Catalysed by pyrroline-5-carboxylate reductase: proC_1 (CE91St63_02020), proC_2 (CE91St63_24320), proC_3 (CE91St63_26450), proC1 (CE91St63_35070).

## Phosphatidylethanolamine (PE) biosynthesis, PA => PS => PE (module M00093, complete in this genome)
1) Phosphatidate <=> CDP-diacylglycerol. CTP + Phosphatidate <=> Diphosphate + CDP-diacylglycerol (R01799, EC 2.7.7.41). Catalysed by phosphatidate cytidylyltransferase: CE91St63_13730.
2) CDP-diacylglycerol <=> Phosphatidylserine. CDP-diacylglycerol + L-Serine <=> CMP + Phosphatidylserine (R01800, EC 2.7.8.8). Catalysed by CDP-diacylglycerol---serine O-phosphatidyltransferase: CE91St63_07280.
3) Phosphatidylserine <=> Phosphatidylethanolamine. Phosphatidylserine <=> Phosphatidylethanolamine + CO2 (R02055, EC 4.1.1.65). Catalysed by phosphatidylserine decarboxylase: psd2 (CE91St63_07290).

## Glycogen biosynthesis, glucose-1P => glycogen/starch (module M00854, complete in this genome)
1) D-Glucose 1-phosphate <=> UDP-glucose. Reaction R00289. No gene is listed for this step.
2) UDP-glucose <=> Amylose. Reaction R00292. No gene is listed for this step.
3) From the substrate of step 1: D-Glucose 1-phosphate <=> ADP-glucose. ATP + D-Glucose 1-phosphate <=> Diphosphate + ADP-glucose (R00948, EC 2.7.7.27). Catalysed by glucose-1-phosphate adenylyltransferase: glgC (CE91St63_01310), CE91St63_01320.
4) ADP-glucose <=> Amylose. ADP-glucose + Amylose <=> ADP + Amylose (R02421, EC 2.4.1.21). Catalysed by starch synthase: glgA (CE91St63_16070).
5) Amylose <=> Starch (R02110, EC 2.4.1.18). Catalysed by 1,4-alpha-glucan branching enzyme: glgB_1 (CE91St63_03550), glgB_2 (CE91St63_35260).

## Cysteine biosynthesis, serine => cysteine (module M00021, complete in this genome)
1) L-Serine <=> O-Acetyl-L-serine. L-Serine + Acetyl-CoA <=> O-Acetyl-L-serine + CoA (R00586, EC 2.3.1.30). Catalysed by serine O-acetyltransferase: CE91St63_20920.
2) O-Acetyl-L-serine + Hydrogen sulfide <=> L-Cysteine. O-Acetyl-L-serine + Hydrogen sulfide <=> L-Cysteine + Acetate (R00897, EC 2.5.1.47). Catalysed by cysteine synthase: CE91St63_07350, cysK (CE91St63_11070).

## Phosphate acetyltransferase-acetate kinase pathway, acetyl-CoA => acetate (module M00579, complete in this genome)
1) Acetyl-CoA <=> Acetyl phosphate. Acetyl-CoA + Orthophosphate <=> CoA + Acetyl phosphate (R00230, EC 2.3.1.8). Catalysed by phosphate acetyltransferase: pta (CE91St63_16710); putative phosphotransacetylase: pduL (CE91St63_28610).
2) Acetyl phosphate <=> Acetate. ATP + Acetate <=> ADP + Acetyl phosphate (R00315, EC 2.7.2.1). Catalysed by acetate kinase: CE91St63_16720.

## Cobalamin biosynthesis, anaerobic, uroporphyrinogen III => sirohydrochlorin => cobyrinate a,c-diamide (module M00924, partly present)
1) Uroporphyrinogen III <=> Precorrin 2. 2 S-Adenosyl-L-methionine + Uroporphyrinogen III <=> 2 S-Adenosyl-L-homocysteine + Precorrin 2 (R03194, EC 2.1.1.107). Catalysed by uroporphyrinogen III methyltransferase / synthase: CE91St63_25690.
2) Precorrin 2 <=> Sirohydrochlorin. Precorrin 2 + NAD+ <=> Sirohydrochlorin + NADH + H+ (R03947, EC 1.3.1.76). Catalysed by precorrin-2 dehydrogenase: CE91St63_25620.
3) Sirohydrochlorin <=> Cobalt-sirohydrochlorin. Sirohydrochlorin + Cobalt ion <=> Cobalt-sirohydrochlorin + 2 H+ (R05807, EC 4.99.1.3). Catalysed by sirohydrochlorin cobaltochelatase: cbiK (CE91St63_25830).
4) Cobalt-sirohydrochlorin <=> Cobalt-factor III. Cobalt-sirohydrochlorin + S-Adenosyl-L-methionine <=> Cobalt-factor III + S-Adenosyl-L-homocysteine (R05808, EC 2.1.1.151). Catalysed by precorrin-2/cobalt-factor-2 C20-methyltransferase: CE91St63_25810.
5) Cobalt-factor III <=> Cobalt-precorrin 4. S-Adenosyl-L-methionine + Cobalt-factor III + Reduced acceptor <=> S-Adenosyl-L-homocysteine + Cobalt-precorrin 4 + Acceptor (R11580, EC 2.1.1.272). Catalysed by precorrin-3B C17-methyltransferase / cobalt-factor III methyltransferase: CE91St63_25790.
6) Cobalt-precorrin 4 <=> Cobalt-precorrin 5A. Cobalt-precorrin 4 + S-Adenosyl-L-methionine <=> Cobalt-precorrin 5A + S-Adenosyl-L-homocysteine (R05810, EC 2.1.1.271). Catalysed by precorrin-4/cobalt-precorrin-4 C11-methyltransferase: CE91St63_25800.
7) Cobalt-precorrin 5A <=> Cobalt-precorrin 5B. Cobalt-precorrin 5A + H2O <=> Cobalt-precorrin 5B + Acetaldehyde (R07772, EC 3.7.1.12). Catalysed by cobalt-precorrin 5A hydrolase: CE91St63_25890.
8) Cobalt-precorrin 5B <=> Cobalt-precorrin 6. Cobalt-precorrin 5B + S-Adenosyl-L-methionine <=> Cobalt-precorrin 6 + S-Adenosyl-L-homocysteine (R07773, EC 2.1.1.195). Catalysed by cobalt-precorrin-5B (C1)-methyltransferase: cbiD (CE91St63_25820).
9) Cobalt-precorrin 6 <=> Cobalt-dihydro-precorrin 6. Cobalt-precorrin 6 + NADH + H+ <=> Cobalt-dihydro-precorrin 6 + NAD+ (R05812, EC 1.3.1.106). Catalysed by precorrin-6A/cobalt-precorrin-6A reductase: CE91St63_25880.
10) Cobalt-dihydro-precorrin 6 <=> Cobalt-precorrin 7. Cobalt-dihydro-precorrin 6 + S-Adenosyl-L-methionine <=> Cobalt-precorrin 7 + S-Adenosyl-L-homocysteine + CO2 (R07774, EC 2.1.1.196). Catalysed by precorrin-6B C5,15-methyltransferase / cobalt-precorrin-6B C5,C15-methyltransferase: CE91St63_25780.
11) Cobalt-precorrin 7 <=> Cobalt-precorrin 8. Cobalt-precorrin 7 + S-Adenosyl-L-methionine <=> Cobalt-precorrin 8 + S-Adenosyl-L-homocysteine (R07775, EC 2.1.1.289). Catalysed by precorrin-6B C5,15-methyltransferase / cobalt-precorrin-6B C5,C15-methyltransferase: CE91St63_25780.
12) Cobalt-precorrin 8 <=> Cobyrinate (R05814, EC 5.4.99.60). Catalysed by precorrin-8X/cobalt-precorrin-8 methylmutase: cbiC (CE91St63_25630).
13) Cobyrinate <=> Cob(II)yrinate a,c diamide. Cobyrinate + 2 L-Glutamine + 2 ATP + 2 H2O <=> Cob(II)yrinate a,c diamide + 2 L-Glutamate + 2 ADP + 2 Orthophosphate (R05815, EC 6.3.5.11). Catalysed by cobyrinic acid a,c-diamide synthase: cbiA (CE91St63_25770).

## Pentose phosphate pathway (Pentose phosphate cycle) (module M00004, partly present)
1) beta-D-Glucose 6-phosphate <=> D-Glucono-1,5-lactone 6-phosphate. beta-D-Glucose 6-phosphate + NADP+ <=> D-Glucono-1,5-lactone 6-phosphate + NADPH + H+ (R02736, EC 1.1.1.363, 1.1.1.49). Catalysed by glucose-6-phosphate 1-dehydrogenase: zwf (CE91St63_16350). Alternatively: beta-D-Glucose 6-phosphate + NAD+ <=> D-Glucono-1,5-lactone 6-phosphate + NADH + H+ (R10907, EC 1.1.1.363). Catalysed by glucose-6-phosphate 1-dehydrogenase: zwf.
2) D-Glucono-1,5-lactone 6-phosphate <=> 6-Phospho-D-gluconate. Reaction R02035. No gene is listed for this step.
3) 6-Phospho-D-gluconate <=> D-Ribulose 5-phosphate. 6-Phospho-D-gluconate + NADP+ <=> D-Ribulose 5-phosphate + CO2 + NADPH + H+ (R01528, EC 1.1.1.44). Catalysed by 6-phosphogluconate dehydrogenase: CE91St63_16340. Alternatively: 6-Phospho-D-gluconate + NAD+ <=> D-Ribulose 5-phosphate + CO2 + NADH + H+ (R10221, EC 1.1.1.343). Catalysed by 6-phosphogluconate dehydrogenase: CE91St63_16340.
4) D-Ribulose 5-phosphate <=> D-Xylulose 5-phosphate. Reaction R01529 (CE91St63_27370), as in step 4 of module M00007.
5) From the product of step 3: D-Ribulose 5-phosphate <=> D-Ribose 5-phosphate. Reaction R01056 (CE91St63_31470, CE91St63_31720), as in step 5 of module M00007.
6) D-Ribose 5-phosphate + D-Xylulose 5-phosphate <=> Sedoheptulose 7-phosphate + D-Glyceraldehyde 3-phosphate. Reaction R01641 (CE91St63_00380, CE91St63_00390, tkt_1, CE91St63_01660, CE91St63_12150, CE91St63_12160, CE91St63_12730, CE91St63_12740, CE91St63_30890, CE91St63_30900, CE91St63_30960, CE91St63_30970, CE91St63_31580, tkt_2, CE91St63_32750, CE91St63_32760), as in step 3 of module M00007.
7) Sedoheptulose 7-phosphate + D-Glyceraldehyde 3-phosphate <=> D-Erythrose 4-phosphate + D-Fructose 6-phosphate. Reaction R08575 (tal1_1), as in step 2 of module M00007.
8) D-Erythrose 4-phosphate + D-Xylulose 5-phosphate <=> D-Fructose 6-phosphate + D-Glyceraldehyde 3-phosphate. Reaction R01067 (CE91St63_00380, CE91St63_00390, tkt_1, CE91St63_01660, CE91St63_12150, CE91St63_12160, CE91St63_12730, CE91St63_12740, CE91St63_30890, CE91St63_30900, CE91St63_30960, CE91St63_30970, CE91St63_31580, tkt_2, CE91St63_32750, CE91St63_32760), as in step 1 of module M00007.
9) D-Fructose 6-phosphate <=> alpha-D-Glucose 6-phosphate. Reaction R13199 (pgi, CE91St63_13620), as in step 2 of module M00001.
10) alpha-D-Glucose 6-phosphate <=> beta-D-Glucose 6-phosphate (R02739, EC 5.3.1.9). Catalysed by glucose-6-phosphate isomerase: pgi; glucose-6-phosphate isomerase, archaeal: CE91St63_13620.

## De novo purine biosynthesis, PRPP + glutamine => IMP (module M00048, partly present)
1) 5-Phospho-alpha-D-ribose 1-diphosphate + L-Glutamine <=> 5-Phosphoribosylamine. 5-Phosphoribosylamine + Diphosphate + L-Glutamate <=> L-Glutamine + 5-Phospho-alpha-D-ribose 1-diphosphate + H2O (R01072, EC 2.4.2.14). Catalysed by amidophosphoribosyltransferase: CE91St63_13970, CE91St63_27960.
2) 5-Phosphoribosylamine <=> 5'-Phosphoribosylglycinamide. ATP + 5-Phosphoribosylamine + Glycine <=> ADP + Orthophosphate + 5'-Phosphoribosylglycinamide (R04144, EC 6.3.4.13). Catalysed by phosphoribosylamine---glycine ligase: purD (CE91St63_09760).
3) 5'-Phosphoribosylglycinamide <=> 5'-Phosphoribosyl-N-formylglycinamide. 10-Formyltetrahydrofolate + 5'-Phosphoribosylglycinamide <=> Tetrahydrofolate + 5'-Phosphoribosyl-N-formylglycinamide (R04325, EC 2.1.2.2). Catalysed by phosphoribosylglycinamide formyltransferase 1: PurN (CE91St63_09740).
4) 5'-Phosphoribosyl-N-formylglycinamide <=> 2-(Formamido)-N1-(5'-phosphoribosyl)acetamidine. ATP + 5'-Phosphoribosyl-N-formylglycinamide + L-Glutamine + H2O <=> ADP + Orthophosphate + 2-(Formamido)-N1-(5'-phosphoribosyl)acetamidine + L-Glutamate (R04463, EC 6.3.5.3). Catalysed by phosphoribosylformylglycinamidine synthase: purQ_purL (CE91St63_21020).
5) 2-(Formamido)-N1-(5'-phosphoribosyl)acetamidine <=> Aminoimidazole ribotide. ATP + 2-(Formamido)-N1-(5'-phosphoribosyl)acetamidine <=> ADP + Orthophosphate + Aminoimidazole ribotide (R04208, EC 6.3.3.1). Catalysed by phosphoribosylformylglycinamidine cyclo-ligase: purM (CE91St63_09730).
6) Aminoimidazole ribotide <=> 5-Carboxyamino-1-(5-phospho-D-ribosyl)imidazole. Reaction R07404. No gene is listed for this step.
7) 5-Carboxyamino-1-(5-phospho-D-ribosyl)imidazole <=> 1-(5-Phospho-D-ribosyl)-5-amino-4-imidazolecarboxylate (R07405, EC 5.4.99.18). Catalysed by 5-(carboxyamino)imidazole ribonucleotide mutase: purE (CE91St63_09720).
8) 1-(5-Phospho-D-ribosyl)-5-amino-4-imidazolecarboxylate <=> 1-(5'-Phosphoribosyl)-5-amino-4-(N-succinocarboxamide)-imidazole. ATP + 1-(5-Phospho-D-ribosyl)-5-amino-4-imidazolecarboxylate + L-Aspartate <=> ADP + Orthophosphate + 1-(5'-Phosphoribosyl)-5-amino-4-(N-succinocarboxamide)-imidazole (R04591, EC 6.3.2.6). Catalysed by phosphoribosylaminoimidazole-succinocarboxamide synthase: purC (CE91St63_13960).
9) 1-(5'-Phosphoribosyl)-5-amino-4-(N-succinocarboxamide)-imidazole <=> 1-(5'-Phosphoribosyl)-5-amino-4-imidazolecarboxamide. 1-(5'-Phosphoribosyl)-5-amino-4-(N-succinocarboxamide)-imidazole <=> Fumarate + 1-(5'-Phosphoribosyl)-5-amino-4-imidazolecarboxamide (R04559, EC 4.3.2.2). Catalysed by adenylosuccinate lyase: CE91St63_13980.
10) 1-(5'-Phosphoribosyl)-5-amino-4-imidazolecarboxamide <=> 1-(5'-Phosphoribosyl)-5-formamido-4-imidazolecarboxamide. 10-Formyltetrahydrofolate + 1-(5'-Phosphoribosyl)-5-amino-4-imidazolecarboxamide <=> Tetrahydrofolate + 1-(5'-Phosphoribosyl)-5-formamido-4-imidazolecarboxamide (R04560, EC 2.1.2.3). Catalysed by phosphoribosylaminoimidazolecarboxamide formyltransferase / IMP cyclohydrolase: CE91St63_08960.
11) 1-(5'-Phosphoribosyl)-5-formamido-4-imidazolecarboxamide <=> IMP. IMP + H2O <=> 1-(5'-Phosphoribosyl)-5-formamido-4-imidazolecarboxamide (R01127, EC 3.5.4.10). Catalysed by phosphoribosylaminoimidazolecarboxamide formyltransferase / IMP cyclohydrolase: CE91St63_08960; IMP cyclohydrolase: CE91St63_08950.

## Citrate cycle (TCA cycle, Krebs cycle) (module M00009, partly present)
1) Acetyl-CoA + Oxaloacetate <=> Citrate. Reaction R00351 (CE91St63_00840, CE91St63_16890), as in step 1 of module M00010.
2) Citrate <=> Isocitrate. Reaction R01325 (CE91St63_35300), as in step 2 of module M00010. Then: Reaction R01900 (CE91St63_35300), as in step 2 of module M00010. Alternatively: Reaction R01324 (CE91St63_35300), as in step 2 of module M00010.
3) Isocitrate <=> 2-Oxoglutarate. Reaction R01899 (CE91St63_16910), as in step 3 of module M00010. Then: Reaction R00268 (CE91St63_16910), as in step 3 of module M00010. Alternatively: Reaction R00267 (CE91St63_16910), as in step 3 of module M00010.
4) 2-Oxoglutarate + Enzyme N6-(lipoyl)lysine => [Dihydrolipoyllysine-residue succinyltransferase] S-succinyldihydrolipoyllysine. Reaction R00621 then R03316 or R01700. No gene is listed for this step.
5) [Dihydrolipoyllysine-residue succinyltransferase] S-succinyldihydrolipoyllysine => Succinyl-CoA + Enzyme N6-(dihydrolipoyl)lysine. Reaction R02570. No gene is listed for this step.
6) Enzyme N6-(dihydrolipoyl)lysine <=> Enzyme N6-(lipoyl)lysine. Reaction R07618 (CE91St63_09410, acoL, CE91St63_30780), as in step 4 of module M00307.
7) Succinyl-CoA <=> Succinate. ATP + Succinate + CoA <=> ADP + Orthophosphate + Succinyl-CoA (R00405, EC 6.2.1.5). Catalysed by succinyl-CoA synthetase alpha subunit: CE91St63_27740; succinyl-CoA synthetase beta subunit: sucC (CE91St63_27750).
8) Succinate <=> Fumarate. Reaction R02164. No gene is listed for this step.
9) Fumarate <=> (S)-Malate. (S)-Malate <=> Fumarate + H2O (R01082, EC 4.2.1.2). Catalysed by fumarate hydratase subunit alpha: fumA (CE91St63_00270); fumarate hydratase subunit beta: fumA' (CE91St63_00280).
10) (S)-Malate <=> Oxaloacetate. Reaction R00342 or R00361. No gene is listed for this step.

## Lysine biosynthesis, succinyl-DAP pathway, aspartate => lysine (module M00016, partly present)
1) L-Aspartate <=> 4-Phospho-L-aspartate. Reaction R00480 (CE91St63_18030, CE91St63_23960), as in step 1 of module M00527.
2) 4-Phospho-L-aspartate <=> L-Aspartate 4-semialdehyde. Reaction R02291 (asd), as in step 2 of module M00527.
3) L-Aspartate 4-semialdehyde <=> (2S,4S)-4-Hydroxy-2,3,4,5-tetrahydrodipicolinate. Reaction R10147 (dapA_1), as in step 3 of module M00527.
4) (2S,4S)-4-Hydroxy-2,3,4,5-tetrahydrodipicolinate <=> 2,3,4,5-Tetrahydrodipicolinate. Reaction R04198 (dapB_1, dapB_2), as in step 4 of module M00527. Alternatively: Reaction R04199 (dapB_1, dapB_2), as in step 4 of module M00527.
5) 2,3,4,5-Tetrahydrodipicolinate <=> N-Succinyl-2-L-amino-6-oxoheptanedioate. Reaction R04365. No gene is listed for this step.
6) N-Succinyl-2-L-amino-6-oxoheptanedioate <=> N-Succinyl-LL-2,6-diaminoheptanedioate. N-Succinyl-LL-2,6-diaminoheptanedioate + 2-Oxoglutarate <=> N-Succinyl-2-L-amino-6-oxoheptanedioate + L-Glutamate (R04475, EC 2.6.1.17). Catalysed by acetylornithine/N-succinyldiaminopimelate aminotransferase: argD, CE91St63_16160.
7) N-Succinyl-LL-2,6-diaminoheptanedioate <=> LL-2,6-Diaminoheptanedioate. N-Succinyl-LL-2,6-diaminoheptanedioate + H2O <=> Succinate + LL-2,6-Diaminoheptanedioate (R02734, EC 3.5.1.18). Catalysed by succinyl-diaminopimelate desuccinylase: CE91St63_20660, CE91St63_31290, CE91St63_32170.
8) LL-2,6-Diaminoheptanedioate <=> meso-2,6-Diaminoheptanedioate. Reaction R02735 (dapF_1, dapF_2), as in step 6 of module M00527.
9) meso-2,6-Diaminoheptanedioate <=> L-Lysine. Reaction R00451 (lysA), as in step 7 of module M00527.

## Histidine biosynthesis, PRPP => histidine (module M00026, partly present)
1) 5-Phospho-alpha-D-ribose 1-diphosphate <=> 1-(5-Phospho-D-ribosyl)-ATP. 1-(5-Phospho-D-ribosyl)-ATP + Diphosphate <=> ATP + 5-Phospho-alpha-D-ribose 1-diphosphate (R01071, EC 2.4.2.17). Catalysed by ATP phosphoribosyltransferase: hisG (CE91St63_18280); ATP phosphoribosyltransferase regulatory subunit: hisZ (CE91St63_18290).
2) 1-(5-Phospho-D-ribosyl)-ATP <=> Phosphoribosyl-AMP. Reaction R04035. No gene is listed for this step.
3) Phosphoribosyl-AMP <=> 5-(5-Phospho-D-ribosylaminoformimino)-1-(5-phosphoribosyl)-imidazole-4-carboxamide. Reaction R04037. No gene is listed for this step.
4) 5-(5-Phospho-D-ribosylaminoformimino)-1-(5-phosphoribosyl)-imidazole-4-carboxamide <=> N-(5'-Phospho-D-1'-ribulosylformimino)-5-amino-1-(5''-phospho-D-ribosyl)-4-imidazolecarboxamide (R04640, EC 5.3.1.16). Catalysed by phosphoribosylformimino-5-aminoimidazole carboxamide ribotide isomerase: hisF_2 (CE91St63_24020).
5) N-(5'-Phospho-D-1'-ribulosylformimino)-5-amino-1-(5''-phospho-D-ribosyl)-4-imidazolecarboxamide <=> D-erythro-1-(Imidazol-4-yl)glycerol 3-phosphate. N-(5'-Phospho-D-1'-ribulosylformimino)-5-amino-1-(5''-phospho-D-ribosyl)-4-imidazolecarboxamide + L-Glutamine <=> D-erythro-1-(Imidazol-4-yl)glycerol 3-phosphate + 1-(5'-Phosphoribosyl)-5-amino-4-imidazolecarboxamide + L-Glutamate (R04558, EC 4.3.2.10). Catalysed by imidazole glycerol-phosphate synthase subunit HisF: hisF_1 (CE91St63_09390), CE91St63_18250; imidazole glycerol-phosphate synthase subunit HisH: hisH (CE91St63_09380).
6) D-erythro-1-(Imidazol-4-yl)glycerol 3-phosphate <=> 3-(Imidazol-4-yl)-2-oxopropyl phosphate. D-erythro-1-(Imidazol-4-yl)glycerol 3-phosphate <=> 3-(Imidazol-4-yl)-2-oxopropyl phosphate + H2O (R03457, EC 4.2.1.19). Catalysed by imidazoleglycerol-phosphate dehydratase: hisB (CE91St63_18260).
7) 3-(Imidazol-4-yl)-2-oxopropyl phosphate <=> L-Histidinol phosphate. L-Histidinol phosphate + 2-Oxoglutarate <=> 3-(Imidazol-4-yl)-2-oxopropyl phosphate + L-Glutamate (R03243, EC 2.6.1.9). Catalysed by histidinol-phosphate aminotransferase: hisC (CE91St63_10610).
8) L-Histidinol phosphate <=> L-Histidinol. L-Histidinol phosphate + H2O <=> L-Histidinol + Orthophosphate (R03013, EC 3.1.3.15). Catalysed by histidinol-phosphatase (PHP family): CE91St63_16450.
9) L-Histidinol <=> L-Histidinal. L-Histidinol + NAD+ <=> L-Histidinal + NADH + H+ (R03012, EC 1.1.1.23). Catalysed by histidinol dehydrogenase: hisD (CE91St63_18270).
10) L-Histidinal <=> L-Histidine. L-Histidinal + H2O + NAD+ <=> L-Histidine + NADH + H+ (R01163, EC 1.1.1.23). Catalysed by histidinol dehydrogenase: hisD.

## C5 isoprenoid biosynthesis, non-mevalonate pathway (module M00096, partly present)
1) D-Glyceraldehyde 3-phosphate + Pyruvate <=> 1-Deoxy-D-xylulose 5-phosphate. Pyruvate + D-Glyceraldehyde 3-phosphate <=> 1-Deoxy-D-xylulose 5-phosphate + CO2 (R05636, EC 2.2.1.7). Catalysed by 1-deoxy-D-xylulose-5-phosphate synthase: dxs (CE91St63_16000).
2) 1-Deoxy-D-xylulose 5-phosphate <=> 2-C-Methyl-D-erythritol 4-phosphate. 2-C-Methyl-D-erythritol 4-phosphate + NADP+ <=> 1-Deoxy-D-xylulose 5-phosphate + NADPH + H+ (R05688, EC 1.1.1.267). Catalysed by 1-deoxy-D-xylulose-5-phosphate reductoisomerase: dxr (CE91St63_13740).
3) 2-C-Methyl-D-erythritol 4-phosphate <=> 4-(Cytidine 5'-diphospho)-2-C-methyl-D-erythritol. 2-C-Methyl-D-erythritol 4-phosphate + CTP <=> 4-(Cytidine 5'-diphospho)-2-C-methyl-D-erythritol + Diphosphate (R05633, EC 2.7.7.60). Catalysed by 2-C-methyl-D-erythritol 4-phosphate cytidylyltransferase: ispD (CE91St63_05890).
4) 4-(Cytidine 5'-diphospho)-2-C-methyl-D-erythritol <=> 2-Phospho-4-(cytidine 5'-diphospho)-2-C-methyl-D-erythritol. 4-(Cytidine 5'-diphospho)-2-C-methyl-D-erythritol + ATP <=> 2-Phospho-4-(cytidine 5'-diphospho)-2-C-methyl-D-erythritol + ADP (R05634, EC 2.7.1.148). Catalysed by 4-diphosphocytidyl-2-C-methyl-D-erythritol kinase: ispE (CE91St63_03660).
5) 2-Phospho-4-(cytidine 5'-diphospho)-2-C-methyl-D-erythritol <=> 2-C-Methyl-D-erythritol 2,4-cyclodiphosphate. 2-Phospho-4-(cytidine 5'-diphospho)-2-C-methyl-D-erythritol <=> 2-C-Methyl-D-erythritol 2,4-cyclodiphosphate + CMP (R05637, EC 4.6.1.12). Catalysed by 2-C-methyl-D-erythritol 2,4-cyclodiphosphate synthase: ispF (CE91St63_20980).
6) 2-C-Methyl-D-erythritol 2,4-cyclodiphosphate <=> 1-Hydroxy-2-methyl-2-butenyl 4-diphosphate. 2-C-Methyl-D-erythritol 2,4-cyclodiphosphate + 2 Reduced ferredoxin <=> 1-Hydroxy-2-methyl-2-butenyl 4-diphosphate + H2O + 2 Oxidized ferredoxin (R08689, EC 1.17.7.1). Catalysed by (E)-4-hydroxy-3-methylbut-2-enyl-diphosphate synthase: ispG (CE91St63_10740). Alternatively: 1-Hydroxy-2-methyl-2-butenyl 4-diphosphate + H2O + Oxidized flavodoxin <=> 2-C-Methyl-D-erythritol 2,4-cyclodiphosphate + Reduced flavodoxin (R10859, EC 1.17.7.3). Catalysed by (E)-4-hydroxy-3-methylbut-2-enyl-diphosphate synthase: ispG.
7) 1-Hydroxy-2-methyl-2-butenyl 4-diphosphate <=> Isopentenyl diphosphate. 1-Hydroxy-2-methyl-2-butenyl 4-diphosphate + 2 Reduced ferredoxin + 2 H+ <=> Isopentenyl diphosphate + 2 Oxidized ferredoxin + H2O (R05884, EC 1.17.7.4). Catalysed by 4-hydroxy-3-methylbut-2-en-1-yl diphosphate reductase: ispH (CE91St63_18750).
8) Isopentenyl diphosphate <=> Dimethylallyl diphosphate. Reaction R01123. No gene is listed for this step.

## Cobalamin biosynthesis, aerobic, uroporphyrinogen III => precorrin 2 => cobyrinate a,c-diamide (module M00925, partly present)
1) Uroporphyrinogen III <=> Precorrin 2. Reaction R03194 (CE91St63_25690), as in step 1 of module M00924.
